One subsystem of ModelinRefCondition_ade (SystemsBioinformatics/cbmpy), a genome-scale metabolic model of an organism or community that the file does not name: 19 reactions.
The model file names no subsystems; reactions are grouped by the subsystem or pathway that their identifiers have in BiGG, VMH, KEGG or MetaCyc, so a group may be only a fragment of its pathway.

1. tyrosine transaminase, EC 2.6.1.1, 2.6.1.5, 2.6.1.57
   2-Oxoglutarate + L-Tyrosine ⇌ 3-(4-Hydroxyphenyl)pyruvate + L-Glutamate  (cytosol)

2. phenylalanine transaminase, EC 2.6.1.1, 2.6.1.5, 2.6.1.57
   2-Oxoglutarate + L-Phenylalanine ⇌ L-Glutamate + Phenylpyruvate  (cytosol)

3. shikimate kinase, EC 2.7.1.71
   ATP + Shikimate → ADP + H+ + Shikimate 5-phosphate  (cytosol)

4. chorismate synthase, EC 4.2.3.5
   5-O-(1-Carboxyvinyl)-3-phosphoshikimate → Phosphate + chorismate  (cytosol)

5. anthranilate synthase, EC 4.1.3.27
   L-Glutamine + chorismate → H+ + L-Glutamate + Pyruvate + Anthranilate  (cytosol)

6. anthranilate phosphoribosyltransferase, EC 2.4.2.18
   5-Phospho-alpha-D-ribose 1-diphosphate + Anthranilate → Diphosphate + N-(5-Phospho-D-ribosyl)anthranilate  (cytosol)

7. phosphoribosylanthranilate isomerase (irreversible), EC 5.3.1.24
   N-(5-Phospho-D-ribosyl)anthranilate → 1-(2-Carboxyphenylamino)-1-deoxy-D-ribulose 5-phosphate  (cytosol)

8. indole-3-glycerol-phosphate synthase, EC 4.1.1.48
   H+ + 1-(2-Carboxyphenylamino)-1-deoxy-D-ribulose 5-phosphate → CO2 + H2O + C'-(3-Indolyl)-glycerol 3-phosphate  (cytosol)

9. Tryptophan synthase (indoleglycerol phosphate), EC 4.1.2.8, 4.2.1.20
   C'-(3-Indolyl)-glycerol 3-phosphate → Glyceraldehyde 3-phosphate + Indole  (cytosol)

10. Tryptophan synthase (indole), EC 4.2.1.122, 4.2.1.20
   Indole + L-Serine ⇌ L-Tryptophan + H2O  (cytosol)

11. tryptophan synthase (indoleglycerol phosphate), EC 4.2.1.20
   L-Serine + C'-(3-Indolyl)-glycerol 3-phosphate → H2O + Glyceraldehyde 3-phosphate + L-Tryptophan  (cytosol)

12. chorismate mutase, EC 5.4.99.5
   chorismate → Prephenate  (cytosol)

13. prephenate dehydratase, EC 4.2.1.51, 4.2.1.91
   H+ + Prephenate → CO2 + H2O + Phenylpyruvate  (cytosol)

14. prephenate dehydrogenase, EC 1.3.1.12
   NAD+ + Prephenate → NADH + 3-(4-Hydroxyphenyl)pyruvate + CO2  (cytosol)

15. amidase, EC 3.5.1.4
   H2O + Indole-3-acetamide → Ammonium + Indole-3-acetate  (cytosol)

16. amidase, EC 3.5.1.11, 3.5.1.4
   H2O + 2-Phenylacetamide → Ammonium + Phenylacetic acid  (cytosol)

17. 3-deoxy-D-arabino-heptulosonate 7-phosphate synthetase, EC 2.5.1.54
   H2O + D-Erythrose 4-phosphate + Phosphoenolpyruvate → Phosphate + 2-Dehydro-3-deoxy-D-arabino-heptonate 7-phosphate  (cytosol)

18. 3-dehydroquinate synthase, EC 4.2.3.4
   2-Dehydro-3-deoxy-D-arabino-heptonate 7-phosphate → Phosphate + 3-Dehydroquinate  (cytosol)

19. 3-dehydroquinate dehydratase, irreversible, EC 4.2.1.10
   3-Dehydroquinate → H2O + 3-Dehydroshikimate  (cytosol)

Subsystem: Tyrosine, Tryptophan, and Phenylalanine Metabolism